L-citrulline biosynthesis in an organism or community that the file does not name
Subsystem of GCF_000203855.3_ASM20385v3_genomic (zimmmermann-kogadeeva-group/GEMsembler), a genome-scale metabolic model of an organism or community that the file does not name. It holds 8 reactions and 14 genes.

reaction | equation | compartment | EC | gene rule | PMID
rxn00189_c0: L-Glutamine amidohydrolase | H2O + L-Glutamine => NH3 + L-Glutamate | cytosol | 6.3.5.5, 2.7.2.9 | ((NC_004567.2_2403829_2400656 or NC_004567.2_475637_472857) and (NC_004567.2_2404916_2403855 or NC_004567.2_1614576_1615628 or NC_004567.2_476697_475657) and NC_004567.2_2278635_2278012 and NC_004567.2_2427370_2426717 and NC_004567.2_2150897_2151541) or NC_004567.2_911315_909675 or NC_004567.2_2746814_2745060 | -
rxn00179_c0: ATP:L-glutamate 5-phosphotransferase | ATP + L-Glutamate <=> ADP + L-Glutamyl 5-phosphate | cytosol | 2.7.2.11 | NC_004567.2_16665_17429 | -
rxn02373_c0: L-glutamate-5-semialdehyde:NADP+ 5-oxidoreductase (phosphorylating) | H+ + NADPH + L-Glutamyl 5-phosphate => Phosphate + NADP + L-Glutamate5-semialdehyde | cytosol | 1.2.1.41 | NC_004567.2_17484_18686 | -
rxn00467_c0: L-Ornithine:2-oxo-acid aminotransferase | 2-Oxoglutarate + Ornithine <=> L-Glutamate + L-Glutamate5-semialdehyde | cytosol | 2.6.1.13 | NC_004567.2_1558143_1559414 | -
rxn00468_c0: L-ornithine:2-oxoglutarate aminotransferase | 2-Oxoglutarate + Ornithine => H2O + H+ + L-Glutamate + 3,4-Dihydro-2H-Pyrrole-2-carboxylate | cytosol | 2.6.1.13 | NC_004567.2_1558143_1559414 | -
rxn01019_c0: Carbamoyl-phosphate:L-ornithine carbamoyltransferase | Carbamoylphosphate + Ornithine <=> Phosphate + H+ + Citrulline | cytosol | 2.1.3.3 | NC_004567.2_481151_482140 | -
rxn01153_c0: D-Glutamine amidohydrolase | H2O + D-Glutamine => NH3 + D-Glutamate | cytosol | 3.5.1.38, 3.5.1.2 | NC_004567.2_2278635_2278012 and NC_004567.2_2427370_2426717 and NC_004567.2_2150897_2151541 | -
rxn02990_c0: (S)-4-Amino-5-oxopentanoate:NADP+ 5-oxidoreductase | NADPH + L-Glutamyl 1-phosphate => Phosphate + NADP + L-Glutamate1-semialdehyde | cytosol | 1.2.1.41 | NC_004567.2_17484_18686 | -

Genes: NC_004567.2_16665_17429, NC_004567.2_2403829_2400656, NC_004567.2_475637_472857, NC_004567.2_2404916_2403855, NC_004567.2_1614576_1615628, NC_004567.2_476697_475657, NC_004567.2_2278635_2278012, NC_004567.2_2427370_2426717, NC_004567.2_2150897_2151541, NC_004567.2_911315_909675, NC_004567.2_2746814_2745060, NC_004567.2_1558143_1559414, NC_004567.2_481151_482140, NC_004567.2_17484_18686